Cardiolipin Biosynthesis CL(14:0/15:0/15:1(11Z)/22:1(11Z)) (SMP0007846, PW008704)

Organism: Saccharomyces cerevisiae
Category: Metabolite Pathway / Metabolic

Summary
The biosynthesis of cardiolipin (CL) begins in the endoplasmic reticulum. Glycerone phosphate interacts with an NADPH resulting in the release of NADP and glycerol 3-phosphate. Glycerol 3-phosphate reacts with glycerol-3-phosphate O-acyltransferase resulting in the release of 1-acyl-sn-glycerol 3-phosphate (lysophosphatidic acid or LysoPA). The resulting compound reacts with an acyl-CoA via lysophosphatidate acyltransferase, resulting in the release of a phosphatidic acid (PA or 1,2-diacyl-sn-glycerol 3-phosphate). Phosphatidic acid is transported to the mitochondrial outer membrane. Once in, it gets transported into the mitochondrial inner membrane. The phosphatidic acid reacts with cytidine triphosphate through a phosphatidate cytidyltransferase resulting in the release of a CDP-diacylglycerol (CDP-DG). The resulting compound reacts with a glycerol 3-phosphate through a CDP-diacylglycerol-glycerol-3-phosphate 3-phosphatidyltransferase resulting in the release of cytidine monophosphate and phosphatidylglycerophosphate (PGP). PGP reacts with phosphatidylglycerophosphatase GEP4 resulting in the release of phosphatidylglycerol (PG). PG reacts with a CDP-DG through a cardiolipin synthase resulting in the release of CL and cytidine monophosphate. Cardiolipin remodelling begins with the removal of an acyl chain to form 1-monolysocardiolipin (1-MLCL) via the lipase Cld1p. This is followed by the enzyme Taz1p transferring an acyl chain from a phospholipid (e.g. phosphatidylcholine) to reform cardiolipin.

Reactions and transport
1. Hydrogen Ion + Glycerone phosphate + NADPH => NADP + Glycerol 3-phosphate
2. (2E)-Hexadecenoyl-CoA + Glycerol 3-phosphate => Coenzyme A + 1-palmitoylglycerol 3-phosphate; catalysed by Glycerol-3-phosphate O-acyltransferase (GPT2, SCT1)
3. Palmityl-CoA + 1-palmitoylglycerol 3-phosphate => Coenzyme A + PA(14:0/15:0); catalysed by oleoyl-CoA: lysophosphatidate acyltransferase (LOA1, ALE1, TGL4, SLC1, TGL5)
4. Transport: PA(14:0/15:0) [Mitochondrial Outer Membrane] => PA(14:0/15:0) [Inner Membrane]; transporter: Ups1/Mdm35p heterodimer (UPS1, MDM35)
5. Transport: PA(14:0/15:0) [Endoplasmic Reticulum] => PA(14:0/15:0) [Mitochondrial Outer Membrane]; transporter: ERMES COMPLEX (MMM1, MDM12, MDM10, MDM34)
6. Cytidine triphosphate + PA(14:0/15:0) + Hydrogen Ion => CDP-DG(14:0/15:0) + Pyrophosphate; catalysed by Phosphatidate cytidylyltransferase (CDS1, TAM41); EC 2.7.7.41
7. CDP-DG(14:0/15:0) + Glycerol 3-phosphate => Cytidine monophosphate + Hydrogen Ion + PGP(14:0/15:0); catalysed by CDP-diacylglycerol--glycerol-3-phosphate 3-phosphatidyltransferase (PGS1); EC 2.7.8.5
8. Water + PGP(14:0/15:0) => PG(14:0/15:0) + Phosphate; catalysed by Phosphatidylglycerophosphatase GEP4, mitochondrial (GEP4); EC 3.1.3.27
9. PG(14:0/15:0) + CDP-DG(16:0/16:0) => Cytidine monophosphate + CL(14:0/15:0/15:1(11Z)/22:1(11Z)) + Hydrogen Ion; catalysed by Cardiolipin synthase (CMP-forming) (CRD1); EC 2.7.8.41
10. CL(14:0/15:0/15:1(11Z)/22:1(11Z)) => CL(14:0/15:0/15:1(11Z)/22:1(11Z)) (the change is not specified)
11. CL(14:0/15:0/15:1(11Z)/22:1(11Z)) => 1-MLCL(0:0/16:0/16:0/16:0); catalysed by lipase Cldp1 (CENPK1137D_3078)
12. 1-MLCL(0:0/16:0/16:0/16:0) => 2-MLCL(16:0/16:0/16:0/0:0)
13. 2-MLCL(16:0/16:0/16:0/0:0) => 2-MLCL(16:0/16:0/16:0/0:0) (the change is not specified)
14. 2-MLCL(16:0/16:0/16:0/0:0) => CL(14:0/15:0/15:1(11Z)/22:1(11Z)); catalysed by transacylase Taz1p (CENPK1137D_1833)

Proteins
Glycerol-3-phosphate O-acyltransferase 2 (GPT2, P36148); Glycerol-3-phosphate O-acyltransferase 1 (SCT1, P32784); acyl-CoA:lyso-phospholipid acyltransferase (ALE1, Q08548); Probable 1-acyl-sn-glycerol-3-phosphate acyltransferase (SLC1, P33333); Lipase 4 (TGL4, P36165); Lysophosphatidic acid:oleoyl-CoA acyltransferase 1 (LOA1, Q06508); Lipase 5 (TGL5, Q12043); CDP-diacylglycerol--glycerol-3-phosphate 3-phosphatidyltransferase (PGS1, P25578); Phosphatidate cytidylyltransferase, mitochondrial (TAM41, P53230); Phosphatidylglycerophosphatase GEP4, mitochondrial (GEP4, P38812); Protein UPS1, mitochondrial (UPS1, Q05776); Mitochondrial distribution and morphology protein 34 (MDM34, P53083); Phosphatidate cytidylyltransferase (CDS1, P38221); Mitochondrial distribution and morphology protein 35 (MDM35, O60200); Maintenance of mitochondrial morphology protein 1 (MMM1, P41800); Mitochondrial distribution and morphology protein 10 (MDM10, P18409); Mitochondrial distribution and morphology protein 12 (MDM12, Q92328); Cardiolipin synthase (CMP-forming) (CRD1, Q07560); lipase Cldp1 (CENPK1137D_3078, N1P9W4); transacylase Taz1p (CENPK1137D_1833, N1NWI7)

Metabolites
(2E)-Hexadecenoyl-CoA; 1-MLCL(0:0/16:0/16:0/16:0); 1-palmitoylglycerol 3-phosphate; 2-MLCL(16:0/16:0/16:0/0:0); CDP-DG(14:0/15:0); CDP-DG(16:0/16:0); CL(14:0/15:0/15:1(11Z)/22:1(11Z)); Coenzyme A; Cytidine monophosphate; Cytidine triphosphate; Glycerol 3-phosphate; Glycerone phosphate; Hydrogen Ion; NADP; NADPH; PA(14:0/15:0); PG(14:0/15:0); PGP(14:0/15:0); Palmityl-CoA; Phosphate; Pyrophosphate; Water

References
PMID 8196651, PMID 7961476, PMID 15210723, PMID 7476212, PMID 8789261, PMID 9169874, PMID 11544256, PMID 8196765, PMID 24374639, PMID 7608137, PMID 1332308, PMID 8972579, PMID 8203164